MetaCyc:L-phenylalanine biosynthesis II in an organism or community that the file does not name
Subsystem of Model Exported from COBRA Toolbox (emilpaulitz/PCM), a genome-scale metabolic model of an organism or community that the file does not name. It holds 4 reactions and 4 genes.

- Chorismate <=> Prephenate in the chloroplast. Chorismate pyruvatemutase (EC 5.4.99.5), encoded by LOC125219248.
- alpha-Ketoglutarate, 2-Oxoglutarate + Arogenate <=> Glutamate + Prephenate in the chloroplast. L-arogenate:2-oxoglutarate aminotransferase (EC 2.6.1.79), no gene assigned.
- H+, proton + Arogenate => H2O, water + CO2, carbon dioxide + Phenylalanine in the chloroplast. AGN dehydratase (EC 4.2.1.91), encoded by LOC125196937 or LOC125210805 or LOC125215577.
- H+, proton + Arogenate => H2O, water + CO2, carbon dioxide + Phenylalanine in the chloroplast. L-arogenate hydro-lyase (decarboxylating; L-phenylalanine-forming) (EC 4.2.1.51, 4.2.1.91), encoded by LOC125196937 or LOC125210805 or LOC125215577. Evidence and GPR from Uniprot or BRENDA